Cardiolipin Biosynthesis CL(i-13:0/i-20:0/i-21:0/a-21:0) (SMP0059787, PW060731)

Organism: Homo sapiens
Category: Disease

Reactions:
1. NADH + Dihydroxyacetone phosphate + Hydrogen Ion => NAD + Glycerol 3-phosphate; enzyme: Glycerol-3-phosphate dehydrogenase [NAD(+)], cytoplasmic (GPD1)
2. Isotridecanoyl-CoA + Glycerol 3-phosphate => Coenzyme A + LPA(i-13:0/0:0); enzyme: Glycerol-3-phosphate acyltransferase 1, mitochondrial (GPAM)
3. LPA(i-13:0/0:0) + Isoeicosanoyl-CoA => Coenzyme A + PA(i-13:0/i-20:0); enzyme: 1-acyl-sn-glycerol-3-phosphate acyltransferase epsilon (AGPAT5)
4. Cytidine triphosphate + PA(i-13:0/i-20:0) => CDP-DG(i-13:0/i-20:0) + Pyrophosphate; enzyme: Phosphatidate cytidylyltransferase 2 (CDS2); EC 2.7.7.41
5. CDP-DG(i-13:0/i-20:0) + Glycerol 3-phosphate => Cytidine monophosphate + PGP(i-13:0/i-20:0); enzyme: CDP-diacylglycerol--glycerol-3-phosphate 3-phosphatidyltransferase, mitochondrial (PGS1); EC 2.7.8.5
6. Water + PGP(i-13:0/i-20:0) => PG(i-13:0/i-20:0) + Phosphate; enzyme: Phosphatidylglycerophosphatase and protein-tyrosine phosphatase 1 (PTPMT1)
7. CDP-DG(i-21:0/a-21:0) + PG(i-13:0/i-20:0) => Cytidine monophosphate + CL(i-13:0/i-20:0/i-21:0/a-21:0); enzyme: Cardiolipin synthase (CRLS1)

Linked pathways:
Glycolysis via Dihydroxyacetone phosphate

Proteins:
Phosphatidate cytidylyltransferase 2 (CDS2, O95674); Cardiolipin synthase (CRLS1, Q9UJA2); CDP-diacylglycerol--glycerol-3-phosphate 3-phosphatidyltransferase, mitochondrial (PGS1, Q32NB8); Glycerol-3-phosphate acyltransferase 1, mitochondrial (GPAM, Q9HCL2); Glycerol-3-phosphate dehydrogenase [NAD(+)], cytoplasmic (GPD1, P21695); Phosphatidylglycerophosphatase and protein-tyrosine phosphatase 1 (PTPMT1, Q8WUK0); 1-acyl-sn-glycerol-3-phosphate acyltransferase epsilon (AGPAT5, Q9NUQ2)

Metabolites:
CDP-DG(i-13:0/i-20:0); CDP-DG(i-21:0/a-21:0); CL(i-13:0/i-20:0/i-21:0/a-21:0); Coenzyme A; Cytidine monophosphate; Cytidine triphosphate; Dihydroxyacetone phosphate; Glycerol 3-phosphate; Hydrogen Ion; Isoeicosanoyl-CoA; Isotridecanoyl-CoA; LPA(i-13:0/0:0); NAD; NADH; PA(i-13:0/i-20:0); PG(i-13:0/i-20:0); PGP(i-13:0/i-20:0); Phosphate; Pyrophosphate; Water

Description:
Cardiolipin (CL) is an important component of the inner mitochondrial membrane where it constitutes about 20% of the total lipid composition. It is essential for the optimal function of numerous enzymes that are involved in mitochondrial energy metabolism. (Wikipedia) Cardiolipin biosynthesis occurs mainly in the mitochondria, but there also exists an alternative synthesis route for CDP-diacylglycerol that takes place in the endoplasmic reticulum. This second route may supplement this pathway. All membrane-localized enzymes are coloured dark green in the image. First, dihydroxyacetone phosphate (or glycerone phosphate) from glycolysis is used by the cytosolic enzyme glycerol-3-phosphate dehydrogenase [NAD(+)] to synthesize sn-glycerol 3-phosphate. Second, the mitochondrial outer membrane enzyme glycerol-3-phosphate acyltransferase esterifies an acyl-group to the sn-1 position of sn-glycerol 3-phosphate to form 1-acyl-sn-glycerol 3-phosphate (lysophosphatidic acid or LPA). Third, the enzyme 1-acyl-sn-glycerol-3-phosphate acyltransferase converts LPA into phosphatidic acid (PA or 1,2-diacyl-sn-glycerol 3-phosphate) by esterifying an acyl-group to the sn-2 position of the glycerol backbone. PA is then transferred to the inner mitochondrial membrane to continue cardiolipin synthesis. Fourth, magnesium-dependent phosphatidate cytidylyltransferase catalyzes the conversion of PA into CDP-diacylglycerol. Fifth, CDP-diacylglycerol--glycerol-3-phosphate 3-phosphatidyltransferase synthesizes phosphatidylglycerophosphate (PGP). Sixth, phosphatidylglycerophosphatase and protein-tyrosine phosphatase dephosphorylates PGP to form phosphatidylglycerol (PG). Last, cardiolipin synthase catalyzes the synthesis of cardiolipin by transferring a phosphatidyl group from a second CDP-diacylglycerol to PG. It requires a divalent metal cation cofactor. Newly synthesized cardiolipins undergo remodeling, a process carried out by the enzyme tafazzin. A mutated tafazzin gene disrupts this post-synthetic remodeling and causes Barth syndrome (BTHS), an X-linked human disease (PMID: 16973164). BTHS patients seem to lack acyl specificity and consequently, many potential cardiolipin species can exist (PMID: 16226238).

References:
PMID 16678169, PMID 21173190, PMID 22409430, PMID 18238778, PMID 16460752, PMID 24549054, PMID 7772607, PMID 14702039, PMID 17974005